AGORA2 Brachyspira pilosicoli 95 1000: Propanoate metabolism
Organism: Brachyspira pilosicoli 95 1000
8 reactions and 11 genes.

1. 2-Hydroxybutyrate:NAD+ Oxidoreductase, EC 1.1.1.27
   2-Hydroxybutyrate + NAD+ <=> 2-Oxobutanoate + H+ + NADH  (cytosol)
   Genes: BP951000_RS02680 or BP951000_RS08090 or BP951000_RS11100 or BP951000_RS11100

2. Acetoacetyl Coenzyme A:Acetate Coa-Transferase, EC 6.2.1.16
   Acetoacetate + ATP + CoA => Acetoacetyl-CoA + AMP + Diphosphate  (cytosol)
   Genes: unknown gene and (BP951000_RS03145 or BP951000_RS04340 or BP951000_RS10105)

3. ATP:branched-chain-fatty-acid 1-phosphotransferase
   ATP + H+ + Isobutyrate, 2-Methylpropanoate <=> 2-Methylpropanoyl phosphate + ADP  (cytosol)
   Genes: BP951000_RS04600

4. 3-Oxopropanoate:NADP+ oxidoreductase (decarboxylating, CoA-acetylating)
   CoA + 3-oxopropanoate + NADP+ <=> H+ + Malonyl-CoA + NADPH  (cytosol)
   Genes: BP951000_RS05755 or BP951000_RS05755

5. Malonyl CoA pyruvate carboxytransferase
   Malonyl-CoA + Pyruvate <=> Acetyl-CoA + Oxaloacetate  (cytosol)
   Genes: pyrB or pyrB

6. S 2 Methyl 3 oxopropanoyl CoA pyruvate carboxyltransferase
   (S)-methylmalonyl-CoA(5-) + Pyruvate <=> Oxaloacetate + Propanoyl-CoA  (cytosol)
   Genes: pyrB or pyrB

7. Phosphate acetyltransferase, EC 2.3.1.8
   phosphate + Propanoyl-CoA => CoA + Propanoyl phosphate  (cytosol)
   Genes: pta or pta

8. Propionate kinase, EC 2.7.2.1
   ADP + Propanoyl phosphate <=> ATP + Propionate  (cytosol)
   Genes: BP951000_RS00380 or BP951000_RS00380